Organism: Homo sapiens
Category: Metabolic

Description
A triglyceride (TG, triacylglycerol, TAG, or triacylglyceride) is an ester derived from glycerol and three fatty acids. Triglycerides are the main constituents of body fat in humans and other animals, as well as vegetable fat. They are also present in the blood to enable the bidirectional transference of adipose fat and blood glucose from the liver, and are a major component of human skin oils. (Wikipedia) De novo biosynthesis of triglycerides is also known as the phosphatidic acid pathway, and it is mainly associated with the liver and adipose tissue. All membrane-localized enzymes are coloured dark green in the image. First, dihydroxyacetone phosphate (or glycerone phosphate) from glycolysis is used by the cytosolic enzyme glycerol-3-phosphate dehydrogenase [NAD(+)] to synthesize sn-glycerol 3-phosphate. Second, the mitochondrial outer membrane enzyme glycerol-3-phosphate acyltransferase esterifies an acyl-group to the sn-1 position of sn-glycerol 3-phosphate to form 1-acyl-sn-glycerol 3-phosphate (lysophosphatidic acid or LPA). The next three steps are localized to the endoplasmic reticulum membrane. The enzyme 1-acyl-sn-glycerol-3-phosphate acyltransferase converts LPA into phosphatidic acid (1,2-diacyl-sn-glycerol 3-phosphate) by esterifying an acyl-group to the sn-2 position of the glycerol backbone. Next, magnesium-dependent phosphatidate phosphatase catalyzes the conversion of phosphatidic acid into diacylglycerol. Last, the enzyme diacylglycerol O-acyltransferase synthesizes triacylglycerol from diacylglycerol and a fatty acyl-CoA.

Proteins
Glycerol-3-phosphate acyltransferase 1, mitochondrial (GPAM, Q9HCL2); Glycerol-3-phosphate dehydrogenase [NAD(+)], cytoplasmic (GPD1, P21695); 1-acyl-sn-glycerol-3-phosphate acyltransferase alpha (AGPAT1, Q99943); Diacylglycerol O-acyltransferase 1 (DGAT1, O75907); Phosphatidate phosphatase LPIN1 (LPIN1, Q14693)

Metabolites
Coenzyme A; DG(i-21:0/i-17:0/0:0); Dihydroxyacetone phosphate; Glycerol 3-phosphate; Hydrogen Ion; Isodocosanoyl-CoA; Isoheneicosanoyl-CoA; Isoheptadecanoyl-CoA; LPA(i-21:0/0:0); NAD; NADH; PA(i-21:0/i-17:0); Phosphate; TG(i-21:0/i-17:0/i-22:0); Water

Reactions and transport
1. NADH + Dihydroxyacetone phosphate + Hydrogen Ion => NAD + Glycerol 3-phosphate; catalysed by Glycerol-3-phosphate dehydrogenase [NAD(+)], cytoplasmic (GPD1)
2. Isoheneicosanoyl-CoA + Glycerol 3-phosphate => Coenzyme A + LPA(i-21:0/0:0); catalysed by Glycerol-3-phosphate acyltransferase 1, mitochondrial (GPAM)
3. LPA(i-21:0/0:0) + Isoheptadecanoyl-CoA => Coenzyme A + PA(i-21:0/i-17:0); catalysed by 1-acyl-sn-glycerol-3-phosphate acyltransferase alpha (AGPAT1)
4. Water + PA(i-21:0/i-17:0) => DG(i-21:0/i-17:0/0:0) + Phosphate; catalysed by Phosphatidate phosphatase LPIN1 (LPIN1)
5. DG(i-21:0/i-17:0/0:0) + Isodocosanoyl-CoA => Coenzyme A + TG(i-21:0/i-17:0/i-22:0); catalysed by Diacylglycerol O-acyltransferase 1 (DGAT1)

Linked pathways
Glycolysis via Dihydroxyacetone phosphate

References
PMID 18238778, PMID 21873652, PMID 16214399, PMID 8944226, PMID 24549054, PMID 7772607, PMID 14702039, PMID 17974005

Pathway: De Novo Triacylglycerol Biosynthesis TG(i-21:0/i-17:0/i-22:0) (SMP0041402, PW042306)